Streptococcus pneumoniae TIGR4 (ModelSEED/ProjectNotebooks): Fatty acid biosynthesis
Organism: Streptococcus pneumoniae TIGR4
24 reactions and 5 genes.
The model file names no subsystems; reactions are grouped by the subsystem or pathway that their identifiers have in BiGG, VMH, KEGG or MetaCyc, so a group may be only a fragment of its pathway.

- CoA + hexadecanoyl-acp <=> ACP + Palmitoyl-CoA in the cytosol. hexadecanoyl-ACP:[acyl-carrier-protein] transferase, encoded by peg_390.
- Malonyl-CoA + ACP <=> Malonyl-acyl-carrierprotein- + CoA in the cytosol. malonyl-ACP:[acyl-carrier-protein] transferase (EC 2.3.1.39, 2.3.1.85, 2.3.1.86), encoded by peg_390.
- H+ + Hexanoyl-ACP + Malonyl-acyl-carrierprotein- => 3-oxooctanoyl-acp + CO2 + ACP in the cytosol. hexanoyl-[acyl-carrier protein]:malonyl-[acyl-carrier-protein] (EC 2.3.1.179, 2.3.1.180, 2.3.1.41), encoded by peg_387 and peg_392.
- (R)-3-Hydroxyoctanoyl-[acyl-carrier protein] + NADP <=> H+ + 3-oxooctanoyl-acp + NADPH in the cytosol. (3R)-3-Hydroxyoctanoyl-[acyl-carrier-protein]:NADP+ oxidoreductase (EC 1.1.1.100, 2.3.1.85, 2.3.1.86), encoded by peg_391.
- ACP + Acetyl-CoA <=> CoA + Acetyl-ACP in the cytosol. acetyl-CoA:[acyl-carrier-protein] S-acetyltransferase (EC 2.3.1.179, 2.3.1.180, 2.3.1.38), encoded by peg_387 and peg_392.
- H+ + Malonyl-acyl-carrierprotein- + Acetyl-ACP => Acetoacetyl-ACP + CO2 + ACP in the cytosol. Acyl-[acyl-carrier-protein]:malonyl-[acyl-carrier-protein] (EC 2.3.1.179, 2.3.1.180, 2.3.1.41), encoded by peg_387 and peg_392.
- (R)-3-Hydroxybutanoyl-[acyl-carrier protein] + NADP <=> H+ + Acetoacetyl-ACP + NADPH in the cytosol. (3R)-3-Hydroxybutanoyl-[acyl-carrier protein]:NADP+ oxidoreductase (EC 1.1.1.100, 2.3.1.85, 2.3.1.86), encoded by peg_391.
- H+ + Malonyl-acyl-carrierprotein- + Octanoyl-ACP => 3-oxodecanoyl-acp + CO2 + ACP in the cytosol. Octanoyl-[acyl-carrier protein]:malonyl-[acyl-carrier-protein] (EC 2.3.1.179, 2.3.1.180, 2.3.1.41), encoded by peg_387 and peg_392.
- NADP + (R)-3-Hydroxydecanoyl-[acyl-carrier protein] <=> H+ + 3-oxodecanoyl-acp + NADPH in the cytosol. (3R)-3-Hydroxydecanoyl-[acyl-carrier-protein]:NADP+ oxidoreductase (EC 1.1.1.100, 2.3.1.85, 2.3.1.86), encoded by peg_391.
- H+ + Malonyl-acyl-carrierprotein- + Myristoyl-ACP => 3-oxohexadecanoyl-acp + CO2 + ACP in the cytosol. Tetradecanoyl-[acyl-carrier protein]:malonyl-[acyl-carrier-protein] (EC 2.3.1.179, 2.3.1.180, 2.3.1.41), encoded by peg_387 and peg_392.
- R-3-hydroxypalmitoyl-acyl-carrierprotein- + NADP <=> H+ + 3-oxohexadecanoyl-acp + NADPH in the cytosol. (3R)-3-Hydroxypalmitoyl-[acyl-carrier-protein]:NADP+ oxidoreductase (EC 1.1.1.100, 2.3.1.85, 2.3.1.86), encoded by peg_391.
- H+ + Malonyl-acyl-carrierprotein- + Dodecanoyl-ACP => 3-oxotetradecanoyl-acp + CO2 + ACP in the cytosol. dodecanoyl-[acyl-carrier-protein]:malonyl-[acyl-carrier-protein] (EC 2.3.1.179, 2.3.1.180, 2.3.1.41), encoded by peg_387 and peg_392.
- NADP + HMA <=> H+ + 3-oxotetradecanoyl-acp + NADPH in the cytosol. (3R)-3-Hydroxytetradecanoyl-[acyl-carrier-protein]:NADP+ (EC 1.1.1.100, 2.3.1.85, 2.3.1.86), encoded by peg_391.
- H+ + Malonyl-acyl-carrierprotein- + Butyryl-ACP => CO2 + 3-Oxohexanoyl-[acp] + ACP in the cytosol. butyryl-[acyl-carrier protein]:malonyl-[acyl-carrier-protein] (EC 2.3.1.179, 2.3.1.180, 2.3.1.41), encoded by peg_387 and peg_392.
- D-3-Hydroxyhexanoyl-[acp] + NADP <=> H+ + 3-Oxohexanoyl-[acp] + NADPH in the cytosol. (3R)-3-Hydroxyhexanoyl-[acyl-carrier-protein]:NADP+ oxidoreductase (EC 1.1.1.100, 2.3.1.85, 2.3.1.86), encoded by peg_391.
- H+ + Malonyl-acyl-carrierprotein- + Decanoyl-ACP => 3-oxododecanoyl-acp + CO2 + ACP in the cytosol. Decanoyl-[acyl-carrier protein]:malonyl-[acyl-carrier-protein] (EC 2.3.1.179, 2.3.1.180, 2.3.1.41), encoded by peg_387 and peg_392.
- D-3-Hydroxydodecanoyl-[acp] + NADP <=> H+ + 3-oxododecanoyl-acp + NADPH in the cytosol. (3R)-3-Hydroxydodecanoyl-[acyl-carrier-protein]:NADP+ oxidoreductase (EC 1.1.1.100, 2.3.1.85, 2.3.1.86), encoded by peg_391.
- (R)-3-Hydroxybutanoyl-[acyl-carrier protein] <=> H2O + But-2-enoyl-[acyl-carrier protein] in the cytosol. (3R)-3-Hydroxybutanoyl-[acyl-carrier-protein] hydro-lyase (EC 4.2.1.58), encoded by peg_394.
- D-3-Hydroxydodecanoyl-[acp] <=> H2O + (2E)-Dodecenoyl-[acp] in the cytosol. (3R)-3-Hydroxybutanoyl-[acyl-carrier-protein] hydro-lyase (EC 2.3.1.85, 2.3.1.86, 4.2.1.58), encoded by peg_394.
- R-3-hydroxypalmitoyl-acyl-carrierprotein- <=> H2O + (2E)-Hexadecenoyl-[acp] in the cytosol. (3R)-3-Hydroxypalmitoyl-[acyl-carrier-protein] hydro-lyase (EC 2.3.1.85, 2.3.1.86, 4.2.1.61), encoded by peg_394.
- (R)-3-Hydroxydecanoyl-[acyl-carrier protein] <=> H2O + (2E)-Decenoyl-[acp] in the cytosol. (3R)-3-Hydroxybutanoyl-[acyl-carrier-protein] hydro-lyase (EC 2.3.1.85, 2.3.1.86, 4.2.1.58), encoded by peg_394.
- (R)-3-Hydroxyoctanoyl-[acyl-carrier protein] <=> H2O + (2E)-Octenoyl-[acp] in the cytosol. (3R)-3-Hydroxybutanoyl-[acyl-carrier-protein] hydro-lyase (EC 2.3.1.85, 2.3.1.86, 4.2.1.58), encoded by peg_394.
- D-3-Hydroxyhexanoyl-[acp] <=> H2O + (2E)-Hexenoyl-[acp] in the cytosol. (3R)-3-Hydroxybutanoyl-[acyl-carrier-protein] hydro-lyase (EC 2.3.1.85, 2.3.1.86, 4.2.1.58), encoded by peg_394.
- HMA <=> (2E)-Tetradecenoyl-[acp] + H2O in the cytosol. (3R)-3-Hydroxypalmitoyl-[acyl-carrier-protein] hydro-lyase (EC 2.3.1.85, 2.3.1.86, 4.2.1.59), encoded by peg_394.